EMBL GEMs Clostridium cocleatum DSM 1551: 4 hydroxyphenylacetate catabolism
Organism: Clostridium cocleatum DSM 1551
6 reactions and 2 genes.
The model file names no subsystems; reactions are grouped by the subsystem or pathway that their identifiers have in BiGG, VMH, KEGG or MetaCyc, so a group may be only a fragment of its pathway.

1. 4 hydroxyphenylacetate 3 monooxygenase FADH2 (4HOXPACMOF), EC 1.14.14.9
   FADH2 + O2 + 4-Hydroxyphenylacetate => FAD + H2O + 3-4-Dihydroxyphenylacetate  (cytosol)
   Genes: BMW96_RS06140 [WP_092353553_1]

2. 3 4 dihydroxyphenylacetate 2 3 dioxygenase (DHPDO), EC 1.13.11.15
   O2 + 3-4-Dihydroxyphenylacetate => H+ + 2-Hydroxy-5-carboxymethylmuconate-Semialdehyde  (cytosol)

3. 4 carboxy 2 hydroxymuconate 6 semialdehyde dehydrogenase (CMCMSAD), EC 1.2.1.60
   H2O + NAD+ + 2-Hydroxy-5-carboxymethylmuconate-Semialdehyde => 2 H+ + NADH + 5-Carboxymethyl-2-hydroxymuconate  (cytosol)

4. 5 carboxy 2 oxohept 3 enedioate decarboxylation (OPTCCL)
   H+ + 5-Carboxy-2-oxohept-3-enedioate => CO2 + 2-Hydroxyhepta-2-4-dienedioate  (cytosol)
   Genes: BMW96_RS01390 [WP_092351747_1]

5. 2hh24dd hydratase (2HH24DDH)
   H2O + 2-Hydroxyhepta-2-4-dienedioate => 4-Hydroxy-2-ketopimelate  (cytosol)

6. 4h2kpi Lyase (4H2KPILY), EC 4.1.2.52
   4-Hydroxy-2-ketopimelate => Pyruvate + Succinic semialdehyde  (cytosol)